AGORA2 Helicobacter pylori 83: Bile acid metabolism
Organism: Helicobacter pylori 83
3 reactions and 1 gene.
Reactions are grouped by the subsystem they have in other AGORA2 strains.

1. 7alpha,12alpha-dihydroxy-3-oxochol-4-enoate hydro-lyase (DHOCEHL)
   7alpha,12alpha-Dihydroxy-3-oxochol-4-enoate <=> Water + 12alpha-Hydroxy-3-oxochola-4,6-dienoate  (cytoplasm)
   Genes: WP_000955577.1

2. Glycodeoxycholate hydrolysis by bile salt hydrolase (EC 3.5.1.24), periplasmatic (GDCABSHepp)
   Glycodeoxycholic Acid + Water => deoxycholic acid + Glycine + proton  (periplasm)

3. Taurodeoxycholate hydrolysis by bile salt hydrolase (EC 3.5.1.24), periplasmatic (TDCABSHepp)
   Water + Taurodeoxycholic acid => deoxycholic acid + Taurine  (periplasm)